One subsystem of Lactobacillus similis DSM 23365 = JCM 2765 (Tjmoutinho/Lactobacillus), a genome-scale metabolic model of Secundilactobacillus similis DSM 23365 = JCM 2765: 8 reactions and 16 genes.
The model file names no subsystems; reactions are grouped by the subsystem or pathway that their identifiers have in BiGG, VMH, KEGG or MetaCyc, so a group may be only a fragment of its pathway.

1. (R)-Lactate:ferricytochrome-c 2-oxidoreductase, EC 1.1.2.4
   2 Cytochrome c3+ + D-Lactate <=> Pyruvate + 2 H+ + 2 Cytochrome c2+  (cytosol)
   Genes: 1423804_._3_._peg_._772 or 1423804_._3_._peg_._773

2. Pyruvate:oxygen 2-oxidoreductase (phosphorylating), EC 1.2.3.3
   O2 + Phosphate + Pyruvate + H+ => CO2 + H2O2 + Acetylphosphate  (cytosol)
   Genes: 1423804_._3_._peg_._2495 or 1423804_._3_._peg_._2496 or 1423804_._3_._peg_._3057 or 1423804_._3_._peg_._3058

3. diphosphate:acetate phosphotransferase, EC 2.7.2.12
   PPi + Acetate <=> Phosphate + Acetylphosphate  (cytosol)
   Genes: 1423804_._3_._peg_._2751 or 1423804_._3_._peg_._3151

4. (R)-Lactate:NAD+ oxidoreductase, EC 1.1.1.28
   NAD + D-Lactate <=> NADH + Pyruvate + H+  (cytosol)
   Genes: (1423804_._3_._peg_._772 or 1423804_._3_._peg_._773) or (1423804_._3_._peg_._772 or 1423804_._3_._peg_._773)

5. (S)-Lactate:ferricytochrome-c 2-oxidoreductase, EC 1.1.2.3
   2 Cytochrome c3+ + L-Lactate <=> Pyruvate + 2 H+ + 2 Cytochrome c2+  (cytosol)
   Genes: 1423804_._3_._peg_._1702 or 1423804_._3_._peg_._3314 or 1423804_._3_._peg_._642

6. oxaloacetate carboxy-lyase (pyruvate-forming), EC 1.1.1.38, 1.1.1.40, 4.1.1.112
   Oxaloacetate + H+ => CO2 + Pyruvate  (cytosol)
   Genes: 1423804_._3_._peg_._2177 or 1423804_._3_._peg_._2178

7. (S)-malate:NAD+ oxidoreductase (decarboxylating), EC 1.1.1.38, 1.1.1.39
   NAD + L-Malate => NADH + CO2 + Pyruvate  (cytosol)
   Genes: 1423804_._3_._peg_._607 or 1423804_._3_._peg_._608

8. (S)-lactate acetaldehyde-lyase (formate-forming), EC 4.1.2.36
   L-Lactate <=> Formate + Acetaldehyde  (cytosol)
   Genes: 1423804_._3_._peg_._142

Genes: 1423804_._3_._peg_._2495, 1423804_._3_._peg_._2496, 1423804_._3_._peg_._3057, 1423804_._3_._peg_._3058, 1423804_._3_._peg_._772, 1423804_._3_._peg_._773, 1423804_._3_._peg_._2177, 1423804_._3_._peg_._2178, 1423804_._3_._peg_._1702, 1423804_._3_._peg_._3314, 1423804_._3_._peg_._642, 1423804_._3_._peg_._607, 1423804_._3_._peg_._608, 1423804_._3_._peg_._2751, 1423804_._3_._peg_._3151, 1423804_._3_._peg_._142

Subsystem: Pyruvate metabolism